Pathway: Pantothenate and CoA biosynthesis - Marinobacter sp. RI1
KEGG pathway mrx00770
Organism: Marinobacter sp. RI1 (Prokaryotes > Bacteria > other Gammaproteobacteria > Marinobacter)
Projected from a reference pathway through KEGG orthologs, so not all of it need apply to this organism.
Only part of this genome's gene assignments is listed here.
Class: Metabolism > Metabolism of cofactors and vitamins

[Pantothenate biosynthesis, valine/L-aspartate => pantothenate (module M00119, partly present)]
Step 1: L-Valine <=> 3-Methyl-2-oxobutanoic acid. L-Valine + 2-Oxoglutarate <=> 3-Methyl-2-oxobutanoic acid + L-Glutamate (R01214, EC 2.6.1.42). Catalysed by branched-chain amino acid aminotransferase: ilvE (MspRI1_33870).
Step 2: 3-Methyl-2-oxobutanoic acid => 2-Dehydropantoate. 5,10-Methylenetetrahydrofolate + 3-Methyl-2-oxobutanoic acid + H2O <=> Tetrahydrofolate + 2-Dehydropantoate (R01226, EC 2.1.2.11). Catalysed by 3-methyl-2-oxobutanoate hydroxymethyltransferase: panB (MspRI1_00310).
Step 3: 2-Dehydropantoate <=> (R)-Pantoate. Reaction R02472.
Step 4: New starting compound: L-Aspartate => beta-Alanine. Reaction R00489.
Step 5: (R)-Pantoate + beta-Alanine => Pantothenate. ATP + (R)-Pantoate + beta-Alanine <=> AMP + Diphosphate + Pantothenate (R02473, EC 6.3.2.1). Catalysed by pantoate--beta-alanine ligase: panC (MspRI1_00320).

[Further reactions]
Pantetheine 4'-phosphate <=> Dephospho-CoA. ATP + Pantetheine 4'-phosphate <=> Diphosphate + Dephospho-CoA (R03035, EC 2.7.7.3). Catalysed by pantetheine-phosphate adenylyltransferase: coaD (MspRI1_08330).
Dephospho-CoA => CoA. ATP + Dephospho-CoA <=> ADP + CoA (R00130, EC 2.7.1.24). Catalysed by dephospho-CoA kinase: coaE (MspRI1_16660).
Pantetheine 4'-phosphate <=> Dephospho-CoA. Dephospho-CoA + H2O <=> Pantetheine 4'-phosphate + AMP (R03036, EC 3.6.1.9). Catalysed by nucleoside triphosphate diphosphatase: mazG (MspRI1_30710).
Pyruvate => (S)-2-Acetolactate. (S)-2-Acetolactate + CO2 <=> 2 Pyruvate (R00226, EC 2.2.1.6). Catalysed by acetolactate synthase I/II/III large subunit: MspRI1_10700; acetolactate synthase I/III small subunit: ilvN (MspRI1_32810).
(S)-2-Acetolactate => (R)-2,3-Dihydroxy-3-methylbutanoate. (R)-2,3-Dihydroxy-3-methylbutanoate + NADP+ <=> (S)-2-Acetolactate + NADPH + H+ (R04439, EC 1.1.1.86). Catalysed by ketol-acid reductoisomerase: ilvC (MspRI1_32800).
(R)-2,3-Dihydroxy-3-methylbutanoate => 3-Methyl-2-oxobutanoic acid. (R)-2,3-Dihydroxy-3-methylbutanoate <=> 3-Methyl-2-oxobutanoic acid + H2O (R04441, EC 4.2.1.9). Catalysed by dihydroxy-acid dehydratase: ilvD_1 (MspRI1_29090), ilvD_2 (MspRI1_32220).

[Modules complete in this genome]
Valine/isoleucine biosynthesis, pyruvate => valine / 2-oxobutanoate => isoleucine (M00019)
Coenzyme A biosynthesis, pantothenate => CoA (M00120)
